Cobalamin transport and metabolism - Bacillus sp. FJAT-18017
KEGG pathway bacf04980
Organism: Bacillus sp. FJAT-18017 (Prokaryotes > Bacteria > Bacilli > Bacillus)
Derived from the reference map by orthology, which does not show that the pathway is active here.
Only part of this genome's gene assignments is listed here.
Class: Organismal Systems > Digestive system

Interactions and regulation (reference wiring, genes placed by orthology)
- Key: -> activation, -| inhibition, => induced expression, =| repressed expression, --- binding, -+- dissociation, ..> indirect effect, -/- lost interaction, ... state change.
- Cobamide coenzyme -> AM500_09645 [MUT]/AM500_09650 [MUT]

Genes
- AM500_09645: hypothetical protein [K01847; EC 5.4.99.2]
- AM500_09650: methylmalonyl-CoA mutase [K01847; EC 5.4.99.2]
